# Cardiolipin Biosynthesis CL(i-15:0/i-17:0/19:0/23:0) (PW477782)

Organism: Homo sapiens
Category: Metabolic

## Description
Cardiolipin (CL) is an important component of the inner mitochondrial membrane where it constitutes about 20% of the total lipid composition. It is essential for the optimal function of numerous enzymes that are involved in mitochondrial energy metabolism (Wikipedia). Cardiolipin biosynthesis occurs mainly in the mitochondria, but there also exists an alternative synthesis route for CDP-diacylglycerol that takes place in the endoplasmic reticulum. This second route may supplement this pathway. All membrane-localized enzymes are coloured dark green in the image. First, dihydroxyacetone phosphate (or glycerone phosphate) from glycolysis is used by the cytosolic enzyme glycerol-3-phosphate dehydrogenase [NAD(+)] to synthesize sn-glycerol 3-phosphate. Second, the mitochondrial outer membrane enzyme glycerol-3-phosphate acyltransferase esterifies an acyl-group to the sn-1 position of sn-glycerol 3-phosphate to form 1-acyl-sn-glycerol 3-phosphate (lysophosphatidic acid or LPA). Third, the enzyme 1-acyl-sn-glycerol-3-phosphate acyltransferase converts LPA into phosphatidic acid (PA or 1,2-diacyl-sn-glycerol 3-phosphate) by esterifying an acyl-group to the sn-2 position of the glycerol backbone. PA is then transferred to the inner mitochondrial membrane to continue cardiolipin synthesis. Fourth, magnesium-dependent phosphatidate cytidylyltransferase catalyzes the conversion of PA into CDP-diacylglycerol. Fifth, CDP-diacylglycerol--glycerol-3-phosphate 3-phosphatidyltransferase synthesizes phosphatidylglycerophosphate (PGP). Sixth, phosphatidylglycerophosphatase and protein-tyrosine phosphatase dephosphorylates PGP to form phosphatidylglycerol (PG). Last, cardiolipin synthase catalyzes the synthesis of cardiolipin by transferring a phosphatidyl group from a second CDP-diacylglycerol to PG. It requires a divalent metal cation cofactor.

## Proteins
Glycerol-3-phosphate dehydrogenase [NAD(+)], cytoplasmic (GPD1, P21695); 1-Acyl-sn-glycerol-3-phosphate acyltransferase epsilon (AGPAT5, Q9NUQ2); Phosphatidate cytidylyltransferase 2 (CDS2, O95674); CDP-diacylglycerol--glycerol-3-phosphate 3-phosphatidyltransferase, mitochondrial (PGS1, Q32NB8); Phosphatidylglycerophosphatase and protein-tyrosine phosphatase 1 (PTPMT1, Q8WUK0); Cardiolipin synthase (CRLS1, Q9UJA2); Glycerol-3-phosphate acyltransferase

## Genes in the diagram
GPAM

## Metabolites
CDP-DG(i-15:0/i-17:0); Coenzyme A; Cytidine monophosphate; Cytidine triphosphate; Dihydroxyacetone phosphate; Glycerol 3-phosphate; Hydrogen Ion; Isoheptadecanoyl-CoA; Isopentadecanoyl-CoA; LysoPA(i-15:0/0:0); NAD; NADH; PA(i-15:0/i-17:0); PG(16:0/16:0); Phosphate; Pyrophosphate; Water

## Reactions among these elements
1. Dihydroxyacetone phosphate + NADH => Glycerol 3-phosphate + NAD; catalyst: Glycerol-3-phosphate dehydrogenase [NAD(+)], cytoplasmic (GPD1)
2. Isopentadecanoyl-CoA + Glycerol 3-phosphate => Coenzyme A + LysoPA(i-15:0/0:0); catalyst: Glycerol-3-phosphate acyltransferase

## References
PMID 16678169, PMID 21173190, PMID 22409430, PMID 18238778, PMID 16460752